# Cardiolipin Biosynthesis CL(8:0/8:0/8:0/a-13:0) (SMP0346178)

Organism: Mus musculus
Category: Metabolite Pathway / Metabolic

## Reactions among these elements
1. Dihydroxyacetone phosphate + NADH => Glycerol 3-phosphate + NAD; catalysed by Glycerol-3-phosphate dehydrogenase [NAD(+)], cytoplasmic (Gpd1)
2. Octanoyl-CoA + Glycerol 3-phosphate => Coenzyme A + LysoPA(8:0/0:0); catalysed by Glycerol-3-phosphate acyltransferase (Gpam)
3. LysoPA(8:0/0:0) + Octanoyl-CoA => Coenzyme A + PA(8:0/8:0); catalysed by 1-Acyl-sn-glycerol-3-phosphate acyltransferase epsilon

## Proteins
Glycerol-3-phosphate dehydrogenase [NAD(+)], cytoplasmic (Gpd1, P13707); Glycerol-3-phosphate dehydrogenase [NAD(+)], cytoplasmic (Gpd1, Q5DTS5); 1-Acyl-sn-glycerol-3-phosphate acyltransferase epsilon (Agpat5, Q9D1E8); 1-acyl-sn-glycerol-3-phosphate acyltransferase epsilon (Agpat5, Q8CGN6); Phosphatidate cytidylyltransferase 2 (Cds2, Q99L43); Phosphatidate cytidylyltransferase 2 (Cds2, Q6NSU1); CDP-diacylglycerol--glycerol-3-phosphate 3-phosphatidyltransferase, mitochondrial (Pgs1, Q8BHF7); CDP-diacylglycerol--glycerol-3-phosphate 3-phosphatidyltransferase, mitochondrial (Pgs1, Q8R4R7); Phosphatidylglycerophosphatase and protein-tyrosine phosphatase 1 (Ptpmt1, Q66GT5); Phosphatidylglycerophosphatase and protein-tyrosine phosphatase 1 (Ptpmt1, Q9D622); Glycerol-3-phosphate acyltransferase; Cardiolipin synthase

## Genes in the diagram
Gpam, Crls1

## Metabolites
Coenzyme A; Cytidine monophosphate; Cytidine triphosphate; Dihydroxyacetone phosphate; Glycerol 3-phosphate; Hydrogen Ion; LysoPA(8:0/0:0); NAD; NADH; Octanoyl-CoA; PA(8:0/8:0); PG(16:0/16:0); Phosphate; Pyrophosphate; Water

## Description
Cardiolipin (CL) is an important component of the inner mitochondrial membrane where it constitutes about 20% of the total lipid composition. It is essential for the optimal function of numerous enzymes that are involved in mitochondrial energy metabolism (Wikipedia). Cardiolipin biosynthesis occurs mainly in the mitochondria, but there also exists an alternative synthesis route for CDP-diacylglycerol that takes place in the endoplasmic reticulum. This second route may supplement this pathway. All membrane-localized enzymes are coloured dark green in the image. First, dihydroxyacetone phosphate (or glycerone phosphate) from glycolysis is used by the cytosolic enzyme glycerol-3-phosphate dehydrogenase [NAD(+)] to synthesize sn-glycerol 3-phosphate. Second, the mitochondrial outer membrane enzyme glycerol-3-phosphate acyltransferase esterifies an acyl-group to the sn-1 position of sn-glycerol 3-phosphate to form 1-acyl-sn-glycerol 3-phosphate (lysophosphatidic acid or LPA). Third, the enzyme 1-acyl-sn-glycerol-3-phosphate acyltransferase converts LPA into phosphatidic acid (PA or 1,2-diacyl-sn-glycerol 3-phosphate) by esterifying an acyl-group to the sn-2 position of the glycerol backbone. PA is then transferred to the inner mitochondrial membrane to continue cardiolipin synthesis. Fourth, magnesium-dependent phosphatidate cytidylyltransferase catalyzes the conversion of PA into CDP-diacylglycerol. Fifth, CDP-diacylglycerol--glycerol-3-phosphate 3-phosphatidyltransferase synthesizes phosphatidylglycerophosphate (PGP). Sixth, phosphatidylglycerophosphatase and protein-tyrosine phosphatase dephosphorylates PGP to form phosphatidylglycerol (PG). Last, cardiolipin synthase catalyzes the synthesis of cardiolipin by transferring a phosphatidyl group from a second CDP-diacylglycerol to PG. It requires a divalent metal cation cofactor.

## References
PMID 3027100, PMID 3755721, PMID 3015943, PMID 1721057, PMID 16682971, PMID 16141072